Model Exported from COBRA Toolbox (emilpaulitz/PCM): fatty acid synthesis
Organism: an organism or community that the file does not name
47 reactions and 30 genes.

1. A-CoA carboxylase, EC 6.4.1.2
   Adenosine 5-triphosphate + [FA0705] CoA 2:0 [Acetyl coenzyme A] + Bicarbonate -> Adenosine 5-diphosphate + Orthophosphate + H+, proton + [FA0705] CoA 3:1;O2 [Malonyl-Coenzyme A]  (chloroplast)
   Genes: (AtCg00500 and At2g38040 and At5g15530 and lcl_NW_006239026.1_prot_XP_006348560.1_13152) or (AtCg00500 and At2g38040 and At5g16390 and lcl_NW_006239026.1_prot_XP_006348560.1_13152)
   KEGG R00742

2. enoyl-(acyl carrier protein) reductase, EC 1.3.1.9
   NADH + H+, proton + [FA0706] 4:1(2E)-acp [But-2-enoyl-(acyl-carrier-protein)] -> NAD+ + [FA0706] 4:0-acp [Butyryl-(acyl-carrier-protein)]  (chloroplast)
   Genes: LOC102593496 or LOC102606380 or lcl_NW_006239309.1_prot_XP_006362230.1_30228
   KEGG R04429

3. ketoacyl-(ACP) synthase I, EC 2.3.1.41
   H+, proton + Malonyl-acyl-carrier-protein + [FA0706] 4:0-acp [Butyryl-(acyl-carrier-protein)] -> CO2, carbon dioxide + holo-[acyl-carrier-protein] + [FA0706] 6:1;O-acp [3-Oxohexanoyl-(acyl-carrier-protein)]  (chloroplast)
   Genes: LOC102590505 or LOC102602484 or LOC102605843 or lcl_NW_006239481.1_prot_XP_006365563.1_34437 or lcl_NW_006239521.1_prot_XP_006366097.1_35088
   Evidence: PMID 21081696
   KEGG R04952

4. malonyl-CoA:[acyl-carrier-protein] S-malonyltransferase, EC 2.3.1.39, 2.3.1.85, 2.3.1.86, 2.3.1.-
   [FA0705] CoA 3:1;O2 [Malonyl-Coenzyme A] + holo-[acyl-carrier-protein] <-> CoA + Malonyl-acyl-carrier-protein  (chloroplast)
   Genes: lcl_NW_006239026.1_prot_XP_006348452.1_13017

5. ketoacyl-(ACP) synthase I, EC 2.3.1.41
   H+, proton + Malonyl-acyl-carrier-protein + [FA0706] 6:0-acp [Hexanoyl-(acyl-carrier-protein)] -> CO2, carbon dioxide + holo-[acyl-carrier-protein] + [FA0706] 8:1;O-acp [3-Oxooctanoyl-(acyl-carrier-protein)]  (chloroplast)
   Genes: LOC102590505 or LOC102602484 or LOC102605843 or lcl_NW_006239481.1_prot_XP_006365563.1_34437 or lcl_NW_006239521.1_prot_XP_006366097.1_35088
   Evidence: PMID 21081696
   KEGG R04957

6. Acyl-[acyl-carrier-protein]:malonyl-[acyl-carrier-protein] C-acyltransferase (decarboxylating), EC 2.3.1.41
   H+, proton + Malonyl-acyl-carrier-protein + Acetyl-[acyl-carrier protein] <-> CO2, carbon dioxide + holo-[acyl-carrier-protein] + [FA0706] 4:0-acp [Acetoacetyl-(acyl-carrier-protein)]  (chloroplast)
   Genes: LOC102590505 or LOC102602484 or LOC102605843 or lcl_NW_006238988.1_prot_XP_006345248.1_8987 or lcl_NW_006239084.1_prot_XP_006353782.1_19555 or lcl_NW_006239084.1_prot_XP_015166953.1_19556 or lcl_NW_006239084.1_prot_XP_015166954.1_19557 or lcl_NW_006239481.1_prot_XP_006365563.1_34437 or lcl_NW_006239521.1_prot_XP_006366097.1_35088

7. 3-oxoacyl-(acyl-carrier-protein) reductase, EC 1.1.1.100
   NADPH + H+, proton + [FA0706] 4:0-acp [Acetoacetyl-(acyl-carrier-protein)] -> NADP+ + [FA0706] 4:0;3OH-acp [(3R)-3-Hydroxybutanoyl-(acyl-carrier-protein)]  (chloroplast)
   Genes: LOC102578766 or LOC102582352 or LOC102587664
   KEGG R04533

8. 3-hydroxyacyl-(acyl-carrier-protein) dehydratase, EC 4.2.1.59
   [FA0706] 4:0;3OH-acp [(3R)-3-Hydroxybutanoyl-(acyl-carrier-protein)] -> H2O, water + [FA0706] 4:1(2E)-acp [But-2-enoyl-(acyl-carrier-protein)]  (chloroplast)
   Evidence: PMID 19101548
   KEGG R04428

9. hexadecanoyl-[acyl-carrier protein],reduced-ferredoxin:oxygen oxidoreductase (9,10 cis-dehydrogenating), EC 1.14.19.2
   O2, oxygen + 2 H+, proton + 2 Reduced ferredoxin + [FA0706] 16:0-acp [Hexadecanoyl-[acyl-carrier-protein]] <-> 2 H2O, water + 2 Oxidized ferredoxin + Hexadecenoyl-[acyl-carrier protein]  (chloroplast)
   Genes: LOC102577562 or LOC102593930 or LOC102601511 or lcl_NW_006239052.1_prot_XP_006350702.1_15805 or lcl_NW_006239078.1_prot_NP_001275198.1_18943 or lcl_NW_006239078.1_prot_XP_006353260.1_18942

10. 3-oxoacyl-(acyl-carrier-protein) reductase, EC 1.1.1.100
   NADPH + H+, proton + [FA0706] 8:1;O-acp [3-Oxooctanoyl-(acyl-carrier-protein)] -> NADP+ + [FA0706] 8:1;O-acp [(3R)-3-Hydroxyoctanoyl-(acyl-carrier-protein)]  (chloroplast)
   Genes: LOC102578766 or LOC102582352 or LOC102587664
   KEGG R04536

11. 3-hydroxyacyl-(acyl-carrier-protein) dehydratase, EC 4.2.1.59
   [FA0706] 8:1;O-acp [(3R)-3-Hydroxyoctanoyl-(acyl-carrier-protein)] -> H2O, water + [FA0706] 8:1(2E)-acp [trans-Oct-2-enoyl-(acyl-carrier-protein)]  (chloroplast)
   Evidence: PMID 19101548
   KEGG R04537

12. enoyl-(acyl carrier protein) reductase, EC 1.3.1.9
   NADH + H+, proton + [FA0706] 8:1(2E)-acp [trans-Oct-2-enoyl-(acyl-carrier-protein)] -> NAD+ + [FA0706] 8:0-acp [Octanoyl-(acyl-carrier-protein)]  (chloroplast)
   Genes: LOC102593496 or LOC102606380 or lcl_NW_006239309.1_prot_XP_006362230.1_30228
   KEGG R04958

13. ketoacyl-(ACP) synthase I, EC 2.3.1.41
   H+, proton + Malonyl-acyl-carrier-protein + [FA0706] 8:0-acp [Octanoyl-(acyl-carrier-protein)] -> CO2, carbon dioxide + holo-[acyl-carrier-protein] + [FA0706] 10:1;O-acp [3-Oxodecanoyl-(acyl-carrier-protein)]  (chloroplast)
   Genes: LOC102590505 or LOC102602484 or LOC102605843 or lcl_NW_006239481.1_prot_XP_006365563.1_34437 or lcl_NW_006239521.1_prot_XP_006366097.1_35088
   Evidence: PMID 21081696
   KEGG R04960

14. 3-oxoacyl-(acyl-carrier-protein) reductase, EC 1.1.1.100
   NADPH + H+, proton + [FA0706] 10:1;O-acp [3-Oxodecanoyl-(acyl-carrier-protein)] -> NADP+ + [FA0706] 10:0;O-acp [(R)-3-Hydroxydecanoyl-(acyl-carrier-protein)]  (chloroplast)
   Genes: LOC102578766 or LOC102582352 or LOC102587664
   KEGG R04534

15. 3-hydroxyacyl-(acyl-carrier-protein) dehydratase, EC 4.2.1.59
   [FA0706] 10:0;O-acp [(R)-3-Hydroxydecanoyl-(acyl-carrier-protein)] -> H2O, water + [FA0706] 10:1(2E)-acp [10:1(2E)-acp [trans-Dec-2-enoyl-(acyl-carrier-protein)]]  (chloroplast)
   Evidence: PMID 19101548
   KEGG R04535

16. enoyl-(acyl carrier protein) reductase, EC 1.3.1.9
   NADH + H+, proton + [FA0706] 10:1(2E)-acp [10:1(2E)-acp [trans-Dec-2-enoyl-(acyl-carrier-protein)]] -> NAD+ + [FA0706] 10:0-acp [Decanoyl-(acyl-carrier-protein)]  (chloroplast)
   Genes: LOC102593496 or LOC102606380 or lcl_NW_006239309.1_prot_XP_006362230.1_30228
   KEGG R04961

17. ketoacyl-(ACP) synthase I, EC 2.3.1.41
   H+, proton + Malonyl-acyl-carrier-protein + [FA0706] 10:0-acp [Decanoyl-(acyl-carrier-protein)] -> CO2, carbon dioxide + holo-[acyl-carrier-protein] + [FA0706] 12:1;O-acp [3-Oxododecanoyl-(acyl-carrier-protein)]  (chloroplast)
   Genes: LOC102590505 or LOC102602484 or LOC102605843 or lcl_NW_006239481.1_prot_XP_006365563.1_34437 or lcl_NW_006239521.1_prot_XP_006366097.1_35088
   Evidence: PMID 21081696
   KEGG R04963

18. 3-oxoacyl-(acyl-carrier-protein) reductase, EC 1.1.1.100
   NADPH + H+, proton + [FA0706] 12:1;O-acp [3-Oxododecanoyl-(acyl-carrier-protein)] -> NADP+ + [FA0706] 12:0;O-acp [(R)-3-Hydroxydodecanoyl-(acyl-carrier-protein)]  (chloroplast)
   Genes: LOC102578766 or LOC102582352 or LOC102587664
   KEGG R04964

19. 3-hydroxyacyl-(acyl-carrier-protein) dehydratase, EC 4.2.1.59
   [FA0706] 12:0;O-acp [(R)-3-Hydroxydodecanoyl-(acyl-carrier-protein)] -> H2O, water + [FA0706] 12:1(2E)-acp [trans-Dodec-2-enoyl-(acyl-carrier-protein)]  (chloroplast)
   Evidence: PMID 19101548
   KEGG R04965

20. enoyl-(acyl carrier protein) reductase, EC 1.3.1.9
   NADH + H+, proton + [FA0706] 12:1(2E)-acp [trans-Dodec-2-enoyl-(acyl-carrier-protein)] -> NAD+ + [FA0706] 12:0-acp [Lauroyl-(acyl-carrier-protein)]  (chloroplast)
   Genes: LOC102593496 or LOC102606380 or lcl_NW_006239309.1_prot_XP_006362230.1_30228
   KEGG R04724

21. ketoacyl-(ACP) synthase I, EC 2.3.1.41
   H+, proton + Malonyl-acyl-carrier-protein + [FA0706] 12:0-acp [Lauroyl-(acyl-carrier-protein)] -> CO2, carbon dioxide + holo-[acyl-carrier-protein] + [FA0706] 14:1;O-acp [3-Oxotetradecanoyl-(acyl-carrier-protein)]  (chloroplast)
   Genes: LOC102590505 or LOC102602484 or LOC102605843 or lcl_NW_006239481.1_prot_XP_006365563.1_34437 or lcl_NW_006239521.1_prot_XP_006366097.1_35088
   Evidence: PMID 21081696
   KEGG R04726

22. 3-oxoacyl-(acyl-carrier-protein) reductase, EC 1.1.1.100
   NADPH + H+, proton + [FA0706] 14:1;O-acp [3-Oxotetradecanoyl-(acyl-carrier-protein)] -> NADP+ + [FA0706] 14:0;O-acp [(3R)-3-Hydroxytetradecanoyl-(acyl-carrier-protein)]  (chloroplast)
   Genes: LOC102578766 or LOC102582352 or LOC102587664
   KEGG R04566

23. 3-hydroxyacyl-(acyl-carrier-protein) dehydratase, EC 4.2.1.59
   [FA0706] 14:0;O-acp [(3R)-3-Hydroxytetradecanoyl-(acyl-carrier-protein)] -> H2O, water + [FA0706] 14:1(2E)-acp [trans-Tetradec-2-enoyl-(acyl-carrier-protein)]  (chloroplast)
   Evidence: PMID 19101548
   KEGG R04568

24. enoyl-(acyl carrier protein) reductase, EC 1.3.1.9
   NADH + H+, proton + [FA0706] 14:1(2E)-acp [trans-Tetradec-2-enoyl-(acyl-carrier-protein)] -> NAD+ + [FA0706] 14:0-acp [Tetradecanoyl-(acyl-carrier-protein)]  (chloroplast)
   Genes: LOC102593496 or LOC102606380 or lcl_NW_006239309.1_prot_XP_006362230.1_30228
   KEGG R04966

25. ketoacyl-(ACP) synthase I, EC 2.3.1.41
   H+, proton + Malonyl-acyl-carrier-protein + [FA0706] 14:0-acp [Tetradecanoyl-(acyl-carrier-protein)] -> CO2, carbon dioxide + holo-[acyl-carrier-protein] + [FA0706] 16:1;O-acp [3-Oxohexadecanoyl-(acyl-carrier-protein)]  (chloroplast)
   Genes: LOC102590505 or LOC102602484 or LOC102605843 or lcl_NW_006239481.1_prot_XP_006365563.1_34437 or lcl_NW_006239521.1_prot_XP_006366097.1_35088
   Evidence: PMID 21081696
   KEGG R04968

26. 3-oxoacyl-(acyl-carrier-protein) reductase, EC 1.1.1.100
   NADPH + H+, proton + [FA0706] 16:1;O-acp [3-Oxohexadecanoyl-(acyl-carrier-protein)] -> NADP+ + [FA0706] 16:0;O-acp [(3R)-3-Hydroxypalmitoyl-(acyl-carrier-protein)]  (chloroplast)
   Genes: LOC102578766 or LOC102582352 or LOC102587664
   KEGG R04543

27. 3-hydroxyacyl-(acyl-carrier-protein) dehydratase, EC 4.2.1.59
   [FA0706] 16:0;O-acp [(3R)-3-Hydroxypalmitoyl-(acyl-carrier-protein)] -> H2O, water + [FA0706] 16:1(2E)-acp [trans-Hexadec-2-enoyl-(acyl-carrier-protein)]  (chloroplast)
   Evidence: PMID 19101548
   KEGG R04544

28. enoyl-(acyl carrier protein) reductase, EC 1.3.1.9
   NADH + H+, proton + [FA0706] 16:1(2E)-acp [trans-Hexadec-2-enoyl-(acyl-carrier-protein)] -> NAD+ + [FA0706] 16:0-acp [Hexadecanoyl-[acyl-carrier-protein]]  (chloroplast)
   Genes: LOC102593496 or LOC102606380 or lcl_NW_006239309.1_prot_XP_006362230.1_30228
   KEGG R04969

29. ketoacyl-(ACP) synthase II, EC 2.3.1.179
   H+, proton + Malonyl-acyl-carrier-protein + [FA0706] 16:0-acp [Hexadecanoyl-[acyl-carrier-protein]] -> CO2, carbon dioxide + holo-[acyl-carrier-protein] + [FA0706] 18:1;O-acp [3-Oxostearoyl-(acyl-carrier-protein)]  (chloroplast)
   Genes: LOC102591472 or lcl_NW_006238988.1_prot_XP_006345248.1_8987 or lcl_NW_006239084.1_prot_XP_006353782.1_19555 or lcl_NW_006239084.1_prot_XP_015166953.1_19556 or lcl_NW_006239084.1_prot_XP_015166954.1_19557
   KEGG R07762

30. 3-oxoacyl-(acyl-carrier-protein) reductase, EC 1.1.1.100
   NADPH + H+, proton + [FA0706] 18:1;O-acp [3-Oxostearoyl-(acyl-carrier-protein)] -> NADP+ + [FA0706] 18:0;O-acp [(R)-3-Hydroxyoctadecanoyl-(acyl-carrier-protein)]  (chloroplast)
   Genes: LOC102578766 or LOC102582352 or LOC102587664
   KEGG R07763

31. 3-hydroxyacyl-(acyl-carrier-protein) dehydratase, EC 4.2.1.59
   [FA0706] 18:0;O-acp [(R)-3-Hydroxyoctadecanoyl-(acyl-carrier-protein)] -> H2O, water + [FA0706] 18:1(2E)-acp [trans-Octadec-2-enoyl-(acyl-carrier-protein)]  (chloroplast)
   Evidence: PMID 19101548
   KEGG R10208

32. enoyl-(acyl carrier protein) reductase, EC 1.3.1.9
   NADH + H+, proton + [FA0706] 18:1(2E)-acp [trans-Octadec-2-enoyl-(acyl-carrier-protein)] -> NAD+ + [FA0706] 18:0-acp [Stearoyl-(acyl-carrier-protein)]  (chloroplast)
   Genes: LOC102593496 or LOC102606380 or lcl_NW_006239309.1_prot_XP_006362230.1_30228
   KEGG R07765

33. stearoyl-(acyl-carrier-protein) 9-desaturase, EC 1.14.19.2
   O2, oxygen + 2 H+, proton + 2 Reduced ferredoxin + [FA0706] 18:0-acp [Stearoyl-(acyl-carrier-protein)] -> 2 H2O, water + 2 Oxidized ferredoxin + [FA0706] 18:1(9Z)-acp [Oleoyl-(acyl-carrier-protein)]  (chloroplast)
   Genes: LOC102577562 or LOC102593930 or LOC102601511 or lcl_NW_006239052.1_prot_XP_006350702.1_15805 or lcl_NW_006239078.1_prot_NP_001275198.1_18943 or lcl_NW_006239078.1_prot_XP_006353260.1_18942
   Evidence: PMID 17072561
   KEGG R03370

34. ketoacyl-(ACP) synthase III, EC 2.3.1.180
   [FA0705] CoA 2:0 [Acetyl coenzyme A] + H+, proton + Malonyl-acyl-carrier-protein -> CoA + CO2, carbon dioxide + [FA0706] 4:0-acp [Acetoacetyl-(acyl-carrier-protein)]  (chloroplast)
   Genes: LOC102597411
   Evidence: PMID 20547590
   KEGG R10707

35. 3-oxoacyl-(acyl-carrier-protein) reductase, EC 1.1.1.100
   NADPH + H+, proton + [FA0706] 6:1;O-acp [3-Oxohexanoyl-(acyl-carrier-protein)] -> NADP+ + [FA0706] 6:0;O-acp [(R)-3-Hydroxyhexanoyl-(acyl-carrier-protein)]  (chloroplast)
   Genes: LOC102578766 or LOC102582352 or LOC102587664
   KEGG R04953

36. 3-hydroxyacyl-(acyl-carrier-protein) dehydratase, EC 4.2.1.59
   [FA0706] 6:0;O-acp [(R)-3-Hydroxyhexanoyl-(acyl-carrier-protein)] -> H2O, water + [FA0706] 6:1(2E)-acp [trans-Hex-2-enoyl-(acyl-carrier-protein)]  (chloroplast)
   Evidence: PMID 19101548
   KEGG R04954

37. enoyl-(acyl carrier protein) reductase, EC 1.3.1.9
   NADH + H+, proton + [FA0706] 6:1(2E)-acp [trans-Hex-2-enoyl-(acyl-carrier-protein)] -> NAD+ + [FA0706] 6:0-acp [Hexanoyl-(acyl-carrier-protein)]  (chloroplast)
   Genes: LOC102593496 or LOC102606380 or lcl_NW_006239309.1_prot_XP_006362230.1_30228
   KEGG R04955

38. acyl-[acyl-carrier-protein]:NAD+ oxidoreductase, EC 1.3.1.9
   NAD+ + Acyl-[acyl-carrier protein] <-> NADH + H+, proton + trans-2,3-Dehydroacyl-[acyl-carrier protein]  (chloroplast)
   Genes: LOC102593496 or LOC102606380 or lcl_NW_006239309.1_prot_XP_006362230.1_30228

39. long chain fatty acyl-CoA synthetase, EC 6.2.1.3
   Adenosine 5-triphosphate [chloroplast] + CoA [chloroplast] + [FA0101] FA 16:0 [outerChloroplastEnvelopeMembrane] -> Diphosphate, Pyrophosphate [chloroplast] + Adenosine 5-monophosphate [chloroplast] + [FA0705] CoA 16:0 [Palmitoyl-CoA] [outerChloroplastEnvelopeMembrane]
   Genes: LOC102586347
   KEGG R01280

40. long chain fatty acyl-CoA synthetase, EC 6.2.1.3
   Adenosine 5-triphosphate [chloroplast] + CoA [chloroplast] + [FA0101] FA 18:0 [outerChloroplastEnvelopeMembrane] -> Diphosphate, Pyrophosphate [chloroplast] + Adenosine 5-monophosphate [chloroplast] + [FA0705] CoA 18:0 [Stearoyl-CoA] [outerChloroplastEnvelopeMembrane]
   Genes: LOC102586347
   KEGG R00390

41. long chain fatty acyl-CoA synthetase, EC 6.2.1.3
   Adenosine 5-triphosphate [chloroplast] + CoA [chloroplast] + [FA0101] FA 18:1(9Z) [outerChloroplastEnvelopeMembrane] -> Diphosphate, Pyrophosphate [chloroplast] + Adenosine 5-monophosphate [chloroplast] + [FA0705] CoA 18:1(9Z) [Oleoyl-CoA] [outerChloroplastEnvelopeMembrane]
   Genes: LOC102586347
   KEGG R00390

42. long chain fatty acyl-CoA synthetase, EC 6.2.1.3
   Adenosine 5-triphosphate [chloroplast] + CoA [chloroplast] + [FA0101] FA 16:1(7Z) [chloroplastMembrane] -> Diphosphate, Pyrophosphate [chloroplast] + Adenosine 5-monophosphate [chloroplast] + [FA0705] CoA 16:1(7Z) [cis-hexadec-7-enoyl-CoA] [chloroplastMembrane]
   Genes: LOC102586347
   KEGG R01280

43. long chain fatty acyl-CoA synthetase, EC 6.2.1.3
   Adenosine 5-triphosphate [chloroplast] + CoA [chloroplast] + [FA0101] FA 16:2(7Z,10Z) [chloroplastMembrane] -> Diphosphate, Pyrophosphate [chloroplast] + Adenosine 5-monophosphate [chloroplast] + [FA0705] CoA 16:2(7Z,10Z) [(7Z,10Z)-Hexadecadienoyl-CoA] [chloroplastMembrane]
   Genes: LOC102586347
   KEGG R01280

44. long chain fatty acyl-CoA synthetase, EC 6.2.1.3
   Adenosine 5-triphosphate [chloroplast] + CoA [chloroplast] + [FA0101] FA 16:3(7Z,10Z,13Z) [chloroplastMembrane] -> Diphosphate, Pyrophosphate [chloroplast] + Adenosine 5-monophosphate [chloroplast] + [FA0705] CoA 16:3(7Z,10Z,13Z) [(7Z,10Z,13Z)-Hexadecatrienoyl-CoA] [chloroplastMembrane]
   Genes: LOC102586347
   KEGG R01280

45. long chain fatty acyl-CoA synthetase, EC 6.2.1.3
   Adenosine 5-triphosphate [chloroplast] + CoA [chloroplast] + [FA0101] FA 18:2(9Z,12Z) [chloroplastMembrane] -> Diphosphate, Pyrophosphate [chloroplast] + Adenosine 5-monophosphate [chloroplast] + [FA0705] CoA 18:2(9Z,12Z) [Linoleoyl-CoA] [chloroplastMembrane]
   Genes: LOC102586347
   KEGG R00390

46. long chain fatty acyl-CoA synthetase, EC 6.2.1.3
   Adenosine 5-triphosphate [chloroplast] + CoA [chloroplast] + [FA0101] FA 18:3(9Z,12Z,15Z) [chloroplastMembrane] -> Diphosphate, Pyrophosphate [chloroplast] + Adenosine 5-monophosphate [chloroplast] + [FA0705] CoA 18:3(9Z,12Z,15Z) [Linolenoyl-CoA] [chloroplastMembrane]
   Genes: LOC102586347
   KEGG R00390

47. (3R)-3-hydroxyacyl-[acyl-carrier-protein]:NADP+ oxidoreductase, EC 1.1.1.100
   NADP+ + (3R)-3-Hydroxyacyl-[acyl-carrier protein] -> NADPH + H+, proton + 3-Oxoacyl-[acyl-carrier protein]  (chloroplast)
   Genes: LOC102578766 or LOC102582352 or LOC102587664
   Note: Imported from aragem model, gpr from Uniprot

Genes: lcl_NW_006239026.1_prot_XP_006348452.1_13017, AtCg00500, At2g38040, At5g15530, lcl_NW_006239026.1_prot_XP_006348560.1_13152, At5g16390, LOC102593496, LOC102606380, lcl_NW_006239309.1_prot_XP_006362230.1_30228, LOC102578766, LOC102582352, LOC102587664, LOC102590505, LOC102602484, LOC102605843, lcl_NW_006239481.1_prot_XP_006365563.1_34437, lcl_NW_006239521.1_prot_XP_006366097.1_35088, LOC102591472, lcl_NW_006238988.1_prot_XP_006345248.1_8987, lcl_NW_006239084.1_prot_XP_006353782.1_19555, lcl_NW_006239084.1_prot_XP_015166953.1_19556, lcl_NW_006239084.1_prot_XP_015166954.1_19557, LOC102597411, LOC102586347, LOC102577562, LOC102593930, LOC102601511, lcl_NW_006239052.1_prot_XP_006350702.1_15805, lcl_NW_006239078.1_prot_NP_001275198.1_18943, lcl_NW_006239078.1_prot_XP_006353260.1_18942